Prokaryote_Universal (emmamglass/reconstructor): 1,2-propanediol biosynthesis from lactate (engineered)
Organism: an organism or community that the file does not name
6 reactions.
The model file names no subsystems; reactions are grouped by the subsystem or pathway that their identifiers have in BiGG, VMH, KEGG or MetaCyc, so a group may be only a fragment of its pathway.

reaction | equation | compartment | EC | gene rule | PMID
Propane-1,2-Diol:Nad+ 1-Oxidoreductase | NADP + (2S)-propane-1,2-diol ⇌ NADPH + H+ + L-Lactaldehyde | cytosol | 1.1.1.21, 1.1.1.55 | - | -
Propane-1,2-Diol:Nadp+ Oxidoreductase | NADP + (2S)-propane-1,2-diol ⇌ NADPH + H+ + L-Lactaldehyde | cytosol | 1.1.1.21, 1.1.1.55 | - | -
rxn42417_c | NAD + CoA + L-Lactaldehyde ⇌ NADH + H+ + Lactoyl-CoA | cytosol | - | - | -
Propane-1,2-diol:NAD+ 1-oxidoreductase | NADP + (R)-1,2-Propanediol ⇌ NADPH + H+ + D-Lactaldehyde | cytosol | 1.1.1.21, 1.1.1.71 | - | -
rxn42716_c | NAD + CoA + D-Lactaldehyde ⇌ NADH + H+ + (R)-lactoyl-CoA | cytosol | - | - | -
rxn41806_c | Acetyl-CoA + D-Lactate ⇌ Acetate + (R)-lactoyl-CoA | cytosol | 2.8.3.1 | - | -